One subsystem of Model Exported from COBRA Toolbox (emilpaulitz/PCM), a genome-scale metabolic model of Arabidopsis thaliana: 3 reactions and 8 genes.

1. IMP_L-Aspartate ligase, EC 6.3.4.4
   Guanosine triphosphate + Aspartate + Inosine 5-Monophosphate => Orthophosphate + Guanosine diphosphate + 2 H+, proton + adenylo-succinate  (chloroplast)
   Genes: ADSS [AT3G57610] or lcl_NC_003074.8_prot_NP_191320.1_8359

2. N6-(1,2-dicarboxyethyl)AMP AMP-lyase (fumarate-forming), EC 4.3.2.2
   adenylo-succinate => Adenosine 5-monophosphate + Fumarate  (chloroplast)
   Genes: lcl_NC_003070.9_prot_NP_001185144.1_6383 or lcl_NC_003070.9_prot_NP_174855.2_6382 or lcl_NC_003075.7_prot_NP_193579.2_3161

3. ATP:AMP phosphotransferase, EC 2.7.4.3
   Adenosine 5-triphosphate + Adenosine 5-monophosphate <=> 2 Adenosine 5-diphosphate  (chloroplast)
   Genes: AT5G35170 or lcl_NC_003076.8_prot_NP_001031966.1_5000 or lcl_NC_003076.8_prot_NP_198367.2_4999

Genes: AT5G35170, lcl_NC_003076.8_prot_NP_001031966.1_5000, lcl_NC_003076.8_prot_NP_198367.2_4999, lcl_NC_003070.9_prot_NP_001185144.1_6383, lcl_NC_003070.9_prot_NP_174855.2_6382, lcl_NC_003075.7_prot_NP_193579.2_3161, ADSS, lcl_NC_003074.8_prot_NP_191320.1_8359

Subsystem: MetaCyc:adenosine ribonucleotides de novo biosynthesis